AGORA2 Enterococcus faecium 7330446 2: genome-scale metabolic model of Enterococcus faecium 7330446 2 (version 2.01)
AGORA2 reconstructs the metabolism of human-associated microbes: drafts from KBase/ModelSEED refined with the DEMETER pipeline (Heinken et al. 2023, PMID 36658342).

The model has 1064 reactions, 936 metabolites and 713 genes. Metabolites by compartment: cytosol 786, extracellular space 150.

Subsystems (reactions, genes):
- Exchange/demand reaction: 163, 114
- Transport, extracellular: 155, 172
- Glycerophospholipid metabolism: 112, 20
- Fatty acid synthesis: 101, 6
- Cell wall biosynthesis: 57, 25
- Nucleotide interconversion: 57, 31
- Glycolysis/gluconeogenesis: 29, 37
- Pentose phosphate pathway: 24, 22
- Pyrimidine synthesis: 22, 16
- Ubiquinone and other terpenoid-quinone biosynthesis: 19, 2
- Pyruvate metabolism: 18, 19
- Peptide metabolism: 18, 3
- Methionine and cysteine metabolism: 12, 18
- Terpenoid backbone biosynthesis: 12, 5
- Arginine and proline metabolism: 11, 11
- Aminosugar metabolism: 11, 10
- Purine synthesis: 11, 12
- Phenylalanine metabolism: 11, 13
- Folate metabolism: 11, 12
- Starch and sucrose metabolism: 10, 10
- NAD metabolism: 10, 8
- Pentose and glucuronate interconversions: 9, 8
- CoA synthesis: 9, 10
- Fructose and mannose metabolism: 9, 9
- Plant polysaccharide degradation: 8, 4
- Glycine, serine, alanine, and threonine metabolism: 8, 8
- Lysine metabolism: 7, 6
- Purine catabolism: 7, 6
- Valine, leucine, and isoleucine metabolism: 7, 4
- Pyrimidine catabolism: 7, 6
- Citric acid cycle: 7, 6
- Galactose metabolism: 7, 9
- Vitamin B12 metabolism: 6, 0
- Alanine and aspartate metabolism: 6, 8
- Glutamate metabolism: 6, 6
- Reactions with no subsystem: 6, 6
- Tyrosine metabolism: 5, 8
- Glutathione metabolism: 5, 6
- Squalene and cholesterol synthesis: 5, 5
- Thiamine metabolism: 5, 6
- Propanoate metabolism: 4, 4
- Nucleotide salvage pathway: 4, 4
- Drug metabolism: 4, 2
- Cholesterol metabolism: 4, 4
- Vitamin B6 metabolism: 4, 5
- Vitamin B2 metabolism: 4, 7
- Bile acid metabolism: 4, 2
- Inositol phosphate metabolism: 3, 1
- Benzoate degradation: 2, 2
- Butanoate metabolism: 2, 1
- Fatty acid oxidation: 2, 4
- Nucleotide sugar metabolism: 2, 3
- Urea cycle: 2, 1
- Others: 2, 5
- ROS detoxification: 2, 2
- Glyoxylate and dicarboxylate metabolism: 2, 1
- Phosphonate and phosphinate metabolism: 1, 1
- Biotin metabolism: 1, 3
- Heme synthesis: 1, 1
- Heparan sulfate degradation: 1, 2
- tRNA Charging: 1, 1
- Miscellaneous: 1, 0
- Selenoamino acid metabolism: 1, 1
- Biosynthesis of siderophore group nonribosomal peptides: 1, 2
- Aminophosphonate metabolism: 1, 1
- Oxidative phosphorylation: 1, 1
- Lipoate metabolism: 1, 1
- Lipopolysaccharide biosynthesis: 1, 1
- Sulfur metabolism: 1, 2
- Unassigned: 1, 3